Exchange and demand reactions in Coprococcus comes ATCC 27758
Subsystem of Coprococcus comes ATCC 27758 (cgj-tang/MAMBO_MCMC_run), a genome-scale metabolic model of Coprococcus comes ATCC 27758. It holds 118 reactions.

Boundary reactions, extracellular, both ways: meso-2,6-Diaminoheptanedioate; acetate; N-acetyl-D-glucosamine; Adenosylcobalamin; L-alanine; L-arabinose; L-argininium(1+); L-asparagine; L-aspartate(1-); Biotin; calcium(2+); Cob(I)alamin; L-cysteinylglycine; Chloride; Co2+; cytosine; Cu2+; L-cysteine; 2-deoxy-D-ribose; Fe2+; Fe3+; Formate; D-Fructose; D-Galactose; D-glucose; L-glutamine; L-glutamate(1-); Glycine; Glycerol; Glycerol 3-phosphate; Oxidized glutathione; Reduced glutathione; proton; Hydrogen; Water; L-histidine; Hypoxanthine; Indole; potassium; Kestopentaose (4 fru, 1 glc inulin-type fructo-oligosaccharide); Lactose; L-leucine; L-lysinium(1+); Maltose; Melibiose; L-methionine; magnesium; Mn2+; Sodium; Nicotinate; Ornithine; L-phenylalanine; hydrogenphosphate; (R)-Pantothenate; L-proline; Putrescine; Pyridoxal; Raffinose; D-ribose; Riboflavin; L-serine; sulfate; Spermidine; Sucrose; L-threonine; L-tryptophan; L-tyrosine; Xanthine; aldehydo-D-xylose; Zinc.

Boundary reactions, extracellular, leaves the system: L-cysteate(1-); L-alanyl-L-aspartate; L-alanyl-L-glutamine; L-alanyl-L-glutamate; L-alanylglycine; L-alanyl-L-histidine; L-alanyl-L-leucine; L-alanyl-L-threonine; butyrate; butanesulfonate; Cob(II)alamin; Cadmium; carbon dioxide; chromate; Dextrin; ethanesulfonate; Glycyl-L-asparagine; Glycyl-L-aspartate; glycine betaine; Gly-Cys; Glycyl-L-glutamine; Glycyl-L-glutamate; Glycylleucine; Glycyl-L-methionine; Glycylphenylalanine; Glycylproline; Glycyl-L-tyrosine; hexanesulfonate; Hg2+; Isethionic acid; (R)-lactate; (S)-lactate; mannotriose (beta-1,4); L-methionyl-L-alanine; 3-(n-Morpholino)Propanesulfonic Acid; methanesulfonate; Nitrogen; Ammonium; Nitrate; O2; propionate; Stachyose; Succinate; sulfoacetate; Taurine; trimethylamine; Urea.

Boundary reactions, cytosol, leaves the system: Produced biomass.